AGORA2 Klebsiella pneumoniae subsp pneumoniae KPNIH2, a genome-scale metabolic model of Klebsiella pneumoniae subsp pneumoniae KPNIH2: subsystems with one or two reactions
Reactions are grouped by the subsystem they have in other AGORA2 strains.

Biosynthesis of 12-, 14- and 16-membered macrolides
1. 10-deoxymethymycin,reduced ferredoxin:oxygen oxidoreductase (methymycin-forming) (10DMMCNFDOR)
   10-Deoxymethymycin + H+ + NADPH + O2 → H2O + Methymycin + NADP+  (cytoplasm)
   Genes: WP_004151384.1
2. 10-deoxymethymycin,reduced ferredoxin:oxygen oxidoreductase (neomethymycin-forming) (DOMFDOR)
   10-Deoxymethymycin + H+ + NADPH + O2 → H2O + NADP+ + Neomethymycin  (cytoplasm)
   Genes: WP_004151384.1

Polycyclic aromatic hydrocarbon degradation
1. Salicylate hydroxylase (EC 1.14.13.1) (1H2NPTH)
   1-Hydroxy-2-naphthoate + 2 H+ + NADH + O2 → 1,2-Naphthalenediol + CO2 + H2O + NAD+  (cytoplasm)
   Genes: KPNIH2_RS15305
2. salicylate,NADH:oxygen oxidoreductase (1-hydroxylating, decarboxylating) (SALCACD), EC 1.14.13.1
   H+ + NADH + O2 + Salicylic acid, o-Hydroxybenzoic acid → Catechol + CO2 + H2O + NAD+  (cytoplasm)
   Genes: KPNIH2_RS15305

Toluene degradation
1. (3S)-3-Hydroxyacyl-CoA:NAD+ oxidoreductase (3HACOAOR)
   (Hydroxymethylphenyl)succinyl-CoA + NAD+ ⇌ Benzoylsuccinyl-CoA + H+ + NADH  (cytoplasm)
   Genes: WP_071526697.1 or KPNIH2_RS05630 or KPNIH2_RS26745 or KPNIH2_RS06725
2. 4-Carboxymethyl-4-methylbut-2-en-1,4-olide methylmutase (CMMBMM)
   4-Methylmuconolactone ⇌ 3-Methylmuconolactone  (cytoplasm)
   Genes: WP_004151322.1

Carbon fixation pathways in prokaryotes
1. 3-Hydroxypropionyl-CoA hydro-lyase (3HPCOAHL)
   3-hydroxypropanoyl-CoA(4-) ⇌ H2O + acryloyl-CoA(4-)  (cytoplasm)
   Genes: KPNIH2_RS05630 or KPNIH2_RS26745 or WP_002911425.1 or KPNIH2_RS18515

alpha-Linolenic acid metabolism
1. 8-[(1R,2R)-3-oxo-2-{(Z)-pent-2-enyl}cyclopentyl]octanoate:NADP+ 4-oxidoreductase (3OPCPOOR)
   8-[(1R,2R)-3-Oxo-2-{(Z)-pent-2-enyl}cyclopentyl]octanoate + NADP+ ⇌ 9(S),13(S)-12-Oxo-PDA + H+ + NADPH  (cytoplasm)
   Genes: WP_002902287.1

Tropane, piperidine and pyridine alkaloid biosynthesis
1. 2-Aminoadipate 6-semialdehyde (AADSACYCL), EC 1.2.1.31, 1.4.1.18
   L-allysine → H2O + H+ + 1-piperideine-6-carboxylate  (cytoplasm)
   Genes: KPNIH2_RS20025

Glycine, serine and threonine metabolism
1. 2-Aminobut-2-enoate aminohydrolase (spontaneous) (ABAH)
   2-Aminobut-2-enoate + H2O ⇌ 2-Oxobutanoate + Ammonium  (cytoplasm)
   Genes: KPNIH2_RS18265

Phosphonate and phosphinate metabolism
1. 2 aminoethylphosphonate pyruvate transaminase (AEPPT), EC 2.6.1.37
   (2-Aminoethyl)phosphonate + Pyruvate → L-alanine + Phosphonoacetaldehyde  (cytoplasm)
   Genes: KPNIH2_RS17570

Ether lipid metabolism
1. Acyl-CoA:1-O-alk-1-enyl-glycero-3-phosphocholine 2-O-acyltransferase (AGPCAT)
   Acyl coenzyme A + 1-Alkenylglycerophosphocholine ⇌ Choline plasmalogen + CoA + H+  (cytoplasm)
   Genes: WP_002922462.1

Stilbene, coumarine and lignin synthesis
1. Beta-D-Glucosyl-2-Coumarinate Glucohydrolase (BDG2HCGHD), EC 3.2.1.21
   cis-beta-D-Glucosyl-2-hydroxycinnamate + H2O → cis-2-coumarate + D-glucose + H+  (cytoplasm)
   Genes: KPNIH2_RS0129110

Atrazine degradation
1. biuret amidohydrolase (BUAMDH)
   Biuret + H2O ⇌ Allophanate + Ammonium  (cytoplasm)
   Genes: WP_002919144.1 or KPNIH2_RS02625
2. Biuret amidohydrolase (BURTADH)
   Biuret + H2O + H+ ⇌ CO2 + Ammonium + Urea  (cytoplasm)
   Genes: KPNIH2_RS02625 or WP_002919144.1

Transport, extracellular
1. Benzamide diffusion extracellular to periplasm (BZAMtex)
   Benzamide [extracellular] ⇌ Benzamide [periplasm]

C5-branched dibasic acid metabolism
1. (3S)-citryl-CoA oxaloacetate-lyase (acetyl-CoA-forming) (CCOAOAAL)
   (3S)-Citryl-CoA ⇌ Acetyl-CoA + H+ + Oxaloacetate  (cytoplasm)
   Genes: KPNIH2_RS10760 or WP_002900669.1

Oxidative phosphorylation
1. Cytochrome c peroxidase (CCP), EC 1.11.1.5
   2 Ferrocytochrome C + Hydrogen peroxide + 2 H+ → 2 Ferricytochrome c + 2 H2O  (cytoplasm)
   Genes: WP_002904972.1
2. Inorganic Diphosphatase (PPA), EC 3.6.1.1
   H2O + Diphosphate → H+ + 2 phosphate  (cytoplasm)
   Genes: WP_002886766.1 or KPNIH2_RS12615 or KPNIH2_RS13465 or WP_002916848.1

Cyanoamino acid metabolism
1. Cyanoglycoside glucohydrolase (CGGH)
   Cyanoglucoside + H2O ⇌ Cyanohydrin + D-glucose  (cytoplasm)
   Genes: KPNIH2_RS0129110
2. (Z)-phenylacetaldehyde-oxime hydro-lyase (PACALDOHL)
   (Z)-Phenylacetaldehyde oxime ⇌ Benzyl cyanide + H2O  (cytoplasm)
   Genes: KPNIH2_RS18810 or WP_002910887.1 or WP_002884943.1 or KPNIH2_RS11870

Biosynthesis of siderophore group nonribosomal peptides
1. isochorismatase (ICHORT), EC 3.3.2.1
   H2O + Isochorismate → 2,3-Dihydro-2,3-dihydroxybenzoate + Pyruvate  (cytoplasm)
   Genes: KPNIH2_RS24870 or WP_002893884.1 or KPNIH2_RS22040 or WP_002890202.1
2. 2,3-dihydro-2,3-dihydroxybenzoate dehydrogenase (DHBD), EC 1.3.1.28
   2,3-Dihydro-2,3-dihydroxybenzoate + NAD+ ⇌ 2,3-Dihydroxybenzoate + H+ + NADH  (cytoplasm)
   Genes: KPNIH2_RS24875

Nicotine degradation
1. 2,6-dihydroxypseudooxynicotine hydrolase (DHPONHL)
   2,6-Dihydroxypseudooxynicotine + H2O ⇌ 2,6-Dihydroxypyridine + 4-Methylaminobutyrate + H+  (cytoplasm)
   Genes: KPNIH2_RS01730
2. 2,3-Dimethylmalate pyruvate-lyase (DMMPL)
   2,3-Dimethylmalate ⇌ Propionate + Pyruvate  (cytoplasm)
   Genes: WP_002913098.1

Diterpenoid biosynthesis
1. (Gibberellin-9),2-oxoglutarate:oxygen oxidoreductase (3beta-hydroxylating) (G92OGLUOR)
   2-Oxoglutarate + Gibberellin A9 + O2 ⇌ CO2 + Gibberellin A4 + Succinate  (cytoplasm)
   Genes: WP_002890197.1
2. (Gibberellin-20),2-oxoglutarate:oxygen oxidoreductase (3beta-hydroxylating) (GOGOR)
   2-Oxoglutarate + Gibberellin 20 + O2 → CO2 + Gibberellin 1 + Succinate  (cytoplasm)
   Genes: WP_002890197.1

Heparan sulfate degradation
1. B-galactosidase (Lactulose) (GALASE_LACTL)
   H2O + Lactulose → D-Fructose + D-Galactose  (cytoplasm)
   Genes: 1087441.3.1038_16.peg or 1087441.3.2612_12.peg or 1087441.3.4897_12.peg

tRNA Charging
1. glutamyl-tRNA reductase (GLUTRR), EC 1.2.1.70
   L-Glutamyl-tRNA(Glu) + H+ + NADPH → L-Glutamate 1-semialdehyde + NADP+ + tRNA (Glu)  (cytoplasm)
   Genes: WP_002910404.1 or KPNIH2_RS16550
2. Glutamyl-tRNA synthetase (GLUTRS), EC 6.1.1.17
   ATP + L-glutamate + tRNA (Glu) → AMP + L-Glutamyl-tRNA(Glu) + Diphosphate  (cytoplasm)
   Genes: KPNIH2_RS26610

Inorganic ion metabolism
1. Hg:NADP+ oxidoreductase (HGOR)
   Mercury + NADP+ ⇌ H+ + Hg2+ + NADPH  (cytoplasm)
   Genes: KPNIH2_RS20740

Xylene degradation
1. 2-Hydroxy-6-oxo-7-methylocta-2,4-dienoate acylhydrolase (HMODAH)
   2-Hydroxy-6-oxo-7-methylocta-2,4-dienoate + H2O ⇌ H+ + Isobutyrate, 2-Methylpropanoate + 2-Oxopent-4-enoate  (cytoplasm)
   Genes: KPNIH2_RS01730
2. 2-hydroxymuconic semi-aldehyde (m-xylene) (HMSALD)
   Acetate + H+ + 2-Oxopent-4-enoate ⇌ 2-Hydroxy-6-oxo-hept-2,4-dienoate + H2O  (cytoplasm)
   Genes: KPNIH2_RS01730

Glycosphingolipid metabolism
1. Beta-Galactosidase (HMR_0819), EC 3.2.1.23
   gibberellin A1(1-) + H2O → GA2 + D-Galactose  (cytoplasm)
   Genes: WP_002892001.1 or KPNIH2_RS03745 or KPNIH2_RS22605 or KPNIH2_RS14985

Arachidonic acid metabolism
1. Glutathione Peroxidase (HMR_0960), EC 1.11.1.9
   5(S)-HPETE(1-) + 2 Reduced glutathione → 5(S)-HETE + Oxidized glutathione + H2O  (cytoplasm)
   Genes: KPNIH2_RS16875 or WP_002909084.1 or WP_002901230.1

Histone phosphorylation
1. [Protein]-L-serine epimerase (LSERE)
   Protein serine ⇌ [Protein]-D-serine  (cytoplasm)
   Genes: WP_002883026.1 or KPNIH2_RS09415
2. ATP:protein-L-histidine N(pi)-phosphotransferase (PHPT)
   ATP + Protein histidine → ADP + H+ + Protein N-pros-phosphohistidine  (cytoplasm)
   Genes: KPNIH2_RS26925 or WP_002913195.1 or KPNIH2_RS03285

Limonene and pinene degradation
1. cis-2-Methyl-5-isopropylhexa-2,5-dienal dehydrogenase (MIPHDDH)
   cis-2-Methyl-5-isopropylhexa-2,5-dienal + H2O + NAD+ ⇌ cis-2-Methyl-5-isopropylhexa-2,5-dienoic acid + 2 H+ + NADH  (cytoplasm)
   Genes: WP_002913227.1 or WP_002920570.1 or KPNIH2_RS09065 or WP_002905425.1 or KPNIH2_RS19395
2. trans-2-Methyl-5-isopropylhexa-2,5-dienal dehydrogenase (TMIPHDH)
   H2O + NAD+ + trans-2-Methyl-5-isopropylhexa-2,5-dienal ⇌ 2 H+ + NADH + trans-2-Methyl-5-isopropylhexa-2,5-dienoic acid  (cytoplasm)
   Genes: KPNIH2_RS19395 or WP_002920570.1 or WP_002913227.1 or KPNIH2_RS09065 or WP_002905425.1

Primary amine metabolism
1. N-Methyl-2-oxoglutaramate methylamidohydrolase (MOGMAH)
   H2O + N-Methyl-2-oxoglutaramate ⇌ 2-Oxoglutarate + methylammonium  (cytoplasm)
   Genes: WP_004151874.1

D-Arginine and D-ornithine metabolism
1. Ornithine racemase (ORNR)
   Ornithine ⇌ D-ornithinium(1+)  (cytoplasm)
   Genes: KPNIH2_RS26745 or KPNIH2_RS05630

Oxalate metabolism
1. Oxalate:CoA ligase (AMP-forming) (OXACOAL), EC 6.2.1.8
   ATP + CoA + H+ + oxalate(2-) ⇌ AMP + oxalyl-CoA + Diphosphate  (cytoplasm)
   Genes: KPNIH2_RS01700

Aminophosphonate metabolism
1. phosphonoacetaldehyde hydrolase (PACTH), EC 3.11.1.1
   H2O + Phosphonoacetaldehyde → Acetaldehyde + phosphate  (cytoplasm)
   Genes: KPNIH2_RS17575 or WP_002923203.1

CoA catabolism
1. (R)-Pantetheine Amidohydrolase (PNTEH), EC 3.5.1.92
   H2O + pantetheine → cysteaminium + (R)-Pantothenate  (cytoplasm)
   Genes: WP_002901538.1 or WP_002903056.1 or KPNIH2_RS08800 or KPNIH2_RS16220
2. ATP:Pantothenate 4-Phosphotransferase (r0679), EC 2.7.1.33
   N-[(R)-pantothenoyl]-L-cysteinate + ATP ⇌ N-((R)-4-Phosphopantothenoyl)-L-cysteine + ADP + H+  (cytoplasm)
   Genes: KPNIH2_RS00760

Lipoate metabolism
1. RE1944 (RE1944C), EC 2.3.1.65
   ATP + Lipoate ⇌ lipoyl-AMP(1-) + Diphosphate  (cytoplasm)
   Genes: KPNIH2_RS07615 or KPNIH2_RS07610 or KPNIH2_RS01945

Phosphatidylinositol phosphate metabolism
1. RE3270C
   H2O + 1-phosphatidyl-1D-myo-inositol 3-phosphate(3-) ⇌ 1-phosphatidyl-1D-myo-inositol(1-) + phosphate  (cytoplasm)
   Genes: WP_004140335.1

Carbon fixation in photosynthetic organisms
1. Sedoheptulose 1,7-bisphosphate 1-phosphohydrolase (S17BPH)
   H2O + Sedoheptulose 1,7-bisphosphate → phosphate + Sedoheptulose 7-phosphate  (cytoplasm)
   Genes: KPNIH2_RS01530

Isoquinoline alkaloid biosynthesis
1. S-Adenosyl-L-methionine:unsaturated-phospholipid methyltransferase (SALMMT)
   S-Adenosyl-L-methionine + Phospholipid olefinic fatty acid ⇌ S-Adenosyl-L-homocysteine + H+ + Phospholipid methylene fatty acid  (cytoplasm)
   Genes: KPNIH2_RS05685

Bile acid synthesis
1. Alcohol Dehydrogenase Bile Acid Biosynthesis (r0739)
   NAD+ + 5beta-cholestane-3alpha,7alpha,26-triol ⇌ H+ + NADH + 3alpha,7alpha-dihydroxy-5beta-cholestan-26-al  (cytoplasm)
   Genes: WP_002901714.1 or WP_002886990.1 or WP_004151585.1 or KPNIH2_RS16720 or KPNIH2_RS15120 or WP_002901258.1 or KPNIH2_RS19045 or WP_004151427.1 or KPNIH2_RS17380 or KPNIH2_RS04980 or KPNIH2_RS13460 or WP_004151164.1 or WP_002904422.1 or KPNIH2_RS0129045